One subsystem of 28141.1048 (emmamglass/ProbioticsAndWomensHealth), a genome-scale metabolic model of Cronobacter sakazakii: 39 reactions and 52 genes.
The model file names no subsystems; reactions are grouped by the subsystem or pathway that their identifiers have in BiGG, VMH, KEGG or MetaCyc, so a group may be only a fragment of its pathway.
The model names genes by KEGG entries, such as esa:ESA_03622. These are probably homologs, not this organism's own genes.

reaction | equation | compartment | EC | gene rule | PMID
(R)-2-hydroxyacid:NAD+ oxidoreductase | (2R)-3-Sulfolactate + NAD <-> 3-Sulfopyruvate + NADH + H+ | cytosol | 1.1.1.272, 1.1.1.337 | esa:ESA_03622 | -
L-Cysteate:2-oxoglutarate aminotransferase | L-Cysteate + 2-Oxoglutarate <-> L-Glutamate + 3-Sulfopyruvate | cytosol | 2.6.1.1 | csj:CSK29544_03722 | -
2-keto-4-methylthiobutyrate transamination | 4-methylthio 2-oxobutyrate + L-Glutamate <-> 2-Oxoglutarate + L-Methionine | cytosol | 2.6.1.5, 2.6.1.57 | esa:ESA_00101 or mdv:C5Q96_00430 | -
3-Sulfino-L-Alanine:2-Oxoglutarate Aminotransferase | 3-Sulfinoalanine + 2-Oxoglutarate <-> 3-Sulfinopyruvate + L-Glutamate | cytosol | 2.6.1.1 | csj:CSK29544_03722 | -
CGT | L-Glutamate + Mercaptopyruvate <-> 2-Oxoglutarate + L-Cysteine | cytosol | 2.6.1.1, 2.6.1.3 | csj:CSK29544_03722 | -
L-Cysteine Hydrogen-Sulfide-Lyase (Deaminating; Pyruvate-Forming) | H2O + L-Cysteine -> NH3 + Pyruvate + H+ + H2S | cytosol | 4.1.99.1, 4.4.1.1, 4.4.1.28 | esa:ESA_02766 or tta:Theth_1508 or mvu:Metvu_0638 or csj:CSK29544_01547 or csj:CSK29544_03265 or csj:CSK29544_02675 | -
L-Cystine L-Cysteine-Lyase (Deaminating) | L-Cystine + H2O <-> Thiocysteine + NH3 + Pyruvate | cytosol | 4.4.1.1, 4.4.1.8 | esa:ESA_02766 or tta:Theth_1508 or csj:CSK29544_01547 or csj:CSK29544_03265 or csj:CSK29544_02675 | -
3-Mercaptopyruvate:cyanide sulfurtransferase | Mercaptopyruvate + Sulfite <-> Pyruvate + H2S2O3 | cytosol | 2.8.1.2 | esa:ESA_00734 or ftu:FTT_1748 | -
O3-Acetyl-L-serine acetate-lyase (adding hydrogen sulfide) | H2S2O3 + O-Acetyl-L-serine <-> S-sulfocysteine + Acetate + H+ | cytosol | 2.5.1.47, 2.5.1.48 | csj:CSK29544_02036 | -
Cysteine Synthase | H2S + O-Acetyl-L-serine -> Acetate + L-Cysteine | cytosol | 2.5.1.47, 2.5.1.65 | esa:ESA_00831 or csz:CSSP291_13545 or hsi:BOX17_00680 or pfla:Pflav_073950 or thap:FNC98_15825 | -
O-Acetyl-L-Homoserine Succinate-Lyase (Adding Cysteine) | L-Cysteine + O-Acetyl-L-homoserine -> Acetate + H+ + Cystathionine | cytosol | 2.5.1.48 | csz:CSSP291_17660 | -
O-Succinylhomoserine (Thiol)-Lyase | L-Cysteine + O-Succinyl-L-homoserine -> Succinate + H+ + (2R)-2-azaniumyl-4-{[(2R)-2-azaniumyl-2-carboxylatoethyl]sulfanyl}butanoate | cytosol | 2.5.1.48, 4.2.99.9 | csz:CSSP291_17660 | -
Beta-cystathionase | (2R)-2-azaniumyl-4-{[(2R)-2-azaniumyl-2-carboxylatoethyl]sulfanyl}butanoate + H2O -> NH3 + Pyruvate + Homocysteine | cytosol | 4.4.1.8 | tta:Theth_1508 or csj:CSK29544_01547 or csj:CSK29544_03265 or csj:CSK29544_02675 | -
5-Methyltetrahydropteroyltriglutamate---Homocysteine S-Methyltransferase | Homocysteine + 5-Methyltetrahydropteroyltri-L-glutamate -> Tetrahydropteroyltri-L-glutamate + L-Methionine | cytosol | 2.1.1.14 | csz:CSSP291_17275 or csk:ES15_1948 | -
L-methionine:oxidized-thioredoxin S-oxidoreductase | L-Methionine + trdox + H2O <-> L-Methionine S-oxide + trdrd | cytosol | 1.8.4.13, 1.8.4.14 | csz:CSSP291_06925 | -
5-Methyltetrahydrofolate:L-homocysteine S-methyltransferase | Homocysteine + 5-Methyltetrahydrofolate <-> L-Methionine + Tetrahydrofolate | cytosol | 2.1.1.13 | csj:CSK29544_01338 or daa:AKL17_2636 | -
Methionine Adenosyltransferase | H2O + ATP + L-Methionine -> Phosphate + PPi + S-Adenosyl-L-methionine + H+ | cytosol | 2.5.1.6 | esa:ESA_00400 | -
DNA (cytosine-5-)-methyltransferase | DNA cytosine + S-Adenosyl-L-methionine <-> DNA 5-methylcytosine + S-Adenosyl-homocysteine + H+ | cytosol | 2.1.1.37 | pdis:D8B20_10220 or plh:VT85_23895 or echg:FY206_05140 or dit:C3V38_08255 or csj:CSK29544_02567 or amij:EQM06_00700 | -
S-Adenosyl-L-homocysteine homocysteinylribohydrolase | H2O + S-Adenosyl-homocysteine <-> S-Ribosylhomocysteine + Adenine | cytosol | 3.2.2.9 | esa:ESA_03181 | -
S-Methyl-5'-Thioadenosine:Phosphate S-Methyl-5-Thio-Alpha-D-Ribosyl-Transferase | methylthioribose-1-phosphate + Adenine -> 5-Methylthioadenosine + Phosphate | cytosol | 2.4.2.28 | tmr:Tmar_1098 or thef:E1B22_09150 | -
Putrescine Aminopropyltransferase | Putrescine + S-Adenosylmethioninamine <-> H+ + 5-Methylthioadenosine + Spermidine | cytosol | 2.5.1.16 | csk:ES15_3198 | -
S-Adenosylmethioninamine:Spermidine 3-Aminopropyltransferase | Spermine + H+ + 5-Methylthioadenosine <-> Spermidine + S-Adenosylmethioninamine | cytosol | 2.5.1.16, 2.5.1.22 | csk:ES15_3198 | -
5'-methylthioadenosine nucleosidase | H2O + 5-Methylthioadenosine <-> Adenine + 5-Methylthio-D-ribose | cytosol | 3.2.2.16, 3.2.2.9 | esa:ESA_03181 | -
ATP:S5-methyl-5-thio-D-ribose 1-phosphotransferase | 5-Methylthio-D-ribose + ATP -> ADP + H+ + methylthioribose-1-phosphate | cytosol | 2.7.1.100 | csj:CSK29544_02023 | -
5-Methylthio-5-deoxy-D-ribose-1-phosphate ketol-isomerase | methylthioribose-1-phosphate <-> methylthioribulose-1-phosphate | cytosol | 5.3.1.23 | csj:CSK29544_02024 | -
S-Methyl-5-thio-D-ribulose-1-phosphate hydro-lyase | methylthioribulose-1-phosphate -> 2,3-diketo5-methylthio-1-phosphopentane + H2O | cytosol | 4.2.1.109 | csj:CSK29544_04011 | -
5-(Methylthio)-2,3-Dioxopentyl-Phosphate Phosphohydrolase (Isomerizing) | 2,3-diketo5-methylthio-1-phosphopentane + H2O -> 1,2-dihydroxy-3-keto-5-methylthiopentene + Phosphate | cytosol | 3.1.3.77 | csj:CSK29544_04012 | -
1,2-Dihydroxy-5-(Methylthio)Pent-1-En-3-One:Oxygen Oxidoreductase | O2 + 1,2-dihydroxy-3-keto-5-methylthiopentene -> Formate + 2 H+ + 4-methylthio 2-oxobutyrate | cytosol | 1.13.11.54 | csj:CSK29544_04013 | -
S-(5-deoxy-D-ribos-5-yl)-L-homocysteine homocysteine-lyase[(4S)-4,5-dihydroxypentan-2,3-dione-forming] | S-Ribosylhomocysteine -> N-(3-Oxododecanoyl)homoserine lactone + Homocysteine | cytosol | 4.4.1.21 | csk:ES15_0832 | -
S-Adenosyl-L-methionine:L-homocysteine S-methyltransferase | S-Adenosyl-L-methionine + Homocysteine -> S-Adenosyl-homocysteine + L-Methionine + H+ | cytosol | 2.1.1.10 | csj:CSK29544_04220 | -
Adenosylmethionine Decarboxylase | S-Adenosyl-L-methionine + H+ -> S-Adenosylmethioninamine + CO2 | cytosol | 4.1.1.50 | esa:ESA_03213 | -
O-Acetyl-L-Homoserine:Hydrogen Sulfide S-(3-Amino-3-Carboxypropyl)Transferase | H2S + O-Acetyl-L-homoserine -> Acetate + Homocysteine | cytosol | 2.5.1.49, 4.2.99.10 | mgy:MGMSRv2__0393 | -
L-Serine hydro-lyase (deaminating) | L-Serine <-> Dehydroalanine + H2O | cytosol | 4.3.1.17 | csj:CSK29544_01759 or csk:ES15_1641 | -
Serine Acetyltransferase | Acetyl-CoA + L-Serine <-> CoA + O-Acetyl-L-serine | cytosol | 2.3.1.30 | rha:RHA1_ro05440 or erh:ERH_0421 or csz:CSSP291_19090 | -
Homoserine O-Succinyltransferase | Succinyl-CoA + L-Homoserine -> O-Succinyl-L-homoserine + CoA | cytosol | 2.3.1.46 | esa:ESA_00052 | -
METBALT-RXN | H2O + O-Succinyl-L-homoserine -> NH3 + Succinate + H+ + 2-Oxobutyrate | cytosol | 2.5.1.48, 4.3.1.- | csz:CSSP291_17660 | -
Acetyl-CoA:L-homoserine O-acetyltransferase | Acetyl-CoA + L-Homoserine -> O-Acetyl-L-homoserine + CoA | cytosol | 2.3.1.31 | esa:ESA_00052 | -
3-Mercaptolactate:NAD+ oxidoreductase | 3-Mercaptolactate + NAD <-> NADH + H+ + Mercaptopyruvate | cytosol | 1.1.1.27 | csk:ES15_1967 | -
D-Cysteine Desulfhydrase | D-Cysteine + H2O -> NH3 + Pyruvate + H+ + H2S | cytosol | 4.4.1.15 | csj:CSK29544_02621 | -

Subsystem: Cysteine and methionine metabolism